Photobacterium_sp_A22_bc66_testmultiplegenomes (TheMEMOLab/SalmonMicrobialGenomeAtlas_SMGA): Lipopolysaccharide biosynthesis
Organism: an organism or community that the file does not name
20 reactions and 21 genes.
The model file names no subsystems; reactions are grouped by the subsystem or pathway that their identifiers have in BiGG, VMH, KEGG or MetaCyc, so a group may be only a fragment of its pathway.

- H2O + Phosphoenolpyruvate + D-Arabinose 5-phosphate → Phosphate + 3-Deoxy-D-manno-octulosonate 8-phosphate in the cytosol. phosphoenolpyruvate D arabinose 5 phosphate C 1 carboxyvinyltransferase phosphate hydrolysing 2 carboxy 2 oxoethyl forming (EC 2.5.1.55, 4.1.2.16), encoded by Photobacterium_sp._A22_bc66__testmultiplegenomes.RAST.CDS.1103.
- H2O + 3-Deoxy-D-manno-octulosonate 8-phosphate → Phosphate + 3-Deoxy-D-manno-2-octulosonate in the cytosol. 3 Deoxy D manno octulosonate 8 phosphate 8 phosphohydrolase (EC 3.1.3.45), encoded by Photobacterium_sp._A22_bc66__testmultiplegenomes.RAST.CDS.747.
- CTP + 3-Deoxy-D-manno-2-octulosonate → H+ + Diphosphate + CMP-3-deoxy-D-manno-octulosonate in the cytosol. CTP 3 deoxy D manno octulosonate cytidylyltransferase (EC 2.7.7.38), encoded by Photobacterium_sp._A22_bc66__testmultiplegenomes.RAST.CDS.1586.
- CMP-3-deoxy-D-manno-octulosonate + 2,3,2'3'-Tetrakis(beta-hydroxymyristoyl)-D-glucosaminyl-1,6-beta-D-glucosamine 1,4'-bisphosphate ⇌ H+ + CMP + KDO-lipid IV(A) in the cytosol. CMP 3 deoxy D manno oct 2 ulosonate lipid IVA 3 deoxy D manno oct 2 ulosonate transferase (EC 2.4.99.12), encoded by Photobacterium_sp._A22_bc66__testmultiplegenomes.RAST.CDS.548.
- CMP-3-deoxy-D-manno-octulosonate + KDO-lipid IV(A) ⇌ H+ + CMP + KDO(2)-lipid IV(A) in the cytosol. CMP 3 deoxy D manno oct 2 ulosonate KDO lipid IVA 3 deoxy D manno oct 2 ulosonate transferase (EC 2.4.99.13), encoded by Photobacterium_sp._A22_bc66__testmultiplegenomes.RAST.CDS.548.
- KDO(2)-lipid IV(A) + Dodecanoyl-ACP (n-C12:0ACP) → ACP + KDO(2)-lipid IV(A) with laurate in the cytosol. R05146 (EC 2.3.1.-, 2.3.1.241), encoded by Photobacterium_sp._A22_bc66__testmultiplegenomes.RAST.CDS.4730 or Photobacterium_sp._A22_bc66__testmultiplegenomes.RAST.CDS.2446.
- Myristoyl-ACP (n-C14:0ACP) + KDO(2)-lipid IV(A) with laurate → ACP + KDO(2)-lipid (A) in the cytosol. R05075 (EC 2.3.1.-), encoded by Photobacterium_sp._A22_bc66__testmultiplegenomes.RAST.CDS.556.
- ATP + KDO-lipid IV(A) → H+ + ADP + 4-O-Phospho-alpha-Kdo-(2->6)-lipid IVA in the cytosol. ATP KDO lipid IVA 3 deoxy alpha D manno oct 2 ulopyranose 4 phosphotransferase (EC 2.7.1.166), encoded by Photobacterium_sp._A22_bc66__testmultiplegenomes.RAST.CDS.551.
- Sedoheptulose 7-phosphate ⇌ D-Glycero-D-manno-heptose 7-phosphate in the cytosol. D glycero beta D manno heptose 7 phosphate aldose ketose isomerase (EC 5.3.1.28), encoded by Photobacterium_sp._A22_bc66__testmultiplegenomes.RAST.CDS.1051.
- ATP + D-Glycero-D-manno-heptose 7-phosphate → H+ + ADP + D-Glycero-D-manno-heptose 1,7-bisphosphate in the cytosol. ATP D glycero beta D manno heptose 7 phosphate 1 phosphotransferase (EC 2.7.1.167), encoded by Photobacterium_sp._A22_bc66__testmultiplegenomes.RAST.CDS.3529 or Photobacterium_sp._A22_bc66__testmultiplegenomes.RAST.CDS.3529.
- H2O + D-Glycero-D-manno-heptose 1,7-bisphosphate → Phosphate + D-Glycero-D-manno-heptose 1-phosphate in the cytosol. D glycero beta D manno heptose 1 7 bisphosphate 7 phosphohydrolase (EC 3.1.3.82), encoded by Photobacterium_sp._A22_bc66__testmultiplegenomes.RAST.CDS.1033.
- ATP + D-Glycero-D-manno-heptose 1-phosphate → Diphosphate + ADP-D-glycero-D-manno-heptose in the cytosol. ATP D glycero beta D manno heptose 1 phosphate adenylyltransferase (EC 2.7.7.70), encoded by Photobacterium_sp._A22_bc66__testmultiplegenomes.RAST.CDS.3529 or Photobacterium_sp._A22_bc66__testmultiplegenomes.RAST.CDS.3529.
- ADP-D-glycero-D-manno-heptose ⇌ ADP-L-glycero-D-manno-heptose in the cytosol. ADP D glycero D manno heptose 6 epimerase (EC 5.1.3.20), encoded by Photobacterium_sp._A22_bc66__testmultiplegenomes.RAST.CDS.557.
- H+ + UDP-N-acetyl-D-glucosamine + (R)-3-Hydroxytetradecanoyl-[acyl-carrier protein] → UDP-3-O-(3-hydroxytetradecanoyl)-N-acetylglucosamine + ACP in the cytosol. 3 Hydroxytetradecanoly acyl carrier protein UDP N acetyl glucosamine 3 O 3 hydroxytetradecanoyltransferase (EC 2.3.1.129), encoded by Photobacterium_sp._A22_bc66__testmultiplegenomes.RAST.CDS.1014 or (Photobacterium_sp._A22_bc66__testmultiplegenomes.RAST.CDS.4594 or Photobacterium_sp._A22_bc66__testmultiplegenomes.RAST.CDS.4595 or Photobacterium_sp._A22_bc66__testmultiplegenomes.RAST.CDS.2829).
- H2O + UDP-3-O-(3-hydroxytetradecanoyl)-N-acetylglucosamine ⇌ Acetate + UDP-3-O-(3-hydroxytetradecanoyl)-D-glucosamine in the cytosol. UDP 3 O 3R 3 hydroxymyristoyl N acetylglucosamine amidohydrolase (EC 3.5.1.108), encoded by Photobacterium_sp._A22_bc66__testmultiplegenomes.RAST.CDS.789.
- UDP-3-O-(3-hydroxytetradecanoyl)-D-glucosamine + (R)-3-Hydroxytetradecanoyl-[acyl-carrier protein] → UDP-2,3-bis(3-hydroxytetradecanoyl)glucosamine + ACP in the cytosol. 3R 3 hydroxymyristoyl acyl carrier protein UDP 3 O 3R 3 hydroxymyristoyl alpha D glucosamine N acetyltransferase (EC 2.3.1.191), encoded by Photobacterium_sp._A22_bc66__testmultiplegenomes.RAST.CDS.1012.
- H2O + UDP-2,3-bis(3-hydroxytetradecanoyl)glucosamine → 2 H+ + UMP + 2,3-Bis(3-hydroxytetradecanoyl)-beta-D-glucosaminyl 1-phosphate in the cytosol. UDP 2 3 bis3R 3 hydroxymyristoyl alpha D glucosamine 2 3 bis3R 3 hydroxymyristoyl beta D glucosaminyl 1 phosphate phosphohydrolase (EC 3.6.1.54), encoded by Photobacterium_sp._A22_bc66__testmultiplegenomes.RAST.CDS.2934.
- UDP-2,3-bis(3-hydroxytetradecanoyl)glucosamine + 2,3-Bis(3-hydroxytetradecanoyl)-beta-D-glucosaminyl 1-phosphate ⇌ UDP + Lipid A Disaccharide in the cytosol. UDP 2 3 bis3 hydroxytetradecanoylglucosamine 2 3 bis 3 hydroxytetradecanoyl alpha D glucosaminyl 1 phosphate 2 3 bis3 hydroxytetradecanoyl glucosaminyltransferase (EC 2.4.1.182), encoded by Photobacterium_sp._A22_bc66__testmultiplegenomes.RAST.CDS.1015.
- ATP + Lipid A Disaccharide → H+ + ADP + 2,3,2'3'-Tetrakis(beta-hydroxymyristoyl)-D-glucosaminyl-1,6-beta-D-glucosamine 1,4'-bisphosphate in the cytosol. ATP 2 3 2 3 tetrakis3 hydroxytetradecanoyl D glucosaminyl beta D 1 6 glucosaminyl alpha phosphate 4 O phosphotransferase (EC 2.7.1.130), encoded by Photobacterium_sp._A22_bc66__testmultiplegenomes.RAST.CDS.1584.
- Sedoheptulose 7-phosphate ⇌ (5R)-5-[(1R)-1-hydroxy-2-(phosphonatooxy)ethyl]-alpha-D-lyxopyranose in the cytosol. D glycero alpha D manno heptose 7 phosphate aldose ketose isomerase (EC 5.3.1.28), encoded by Photobacterium_sp._A22_bc66__testmultiplegenomes.RAST.CDS.1051.

Genes: Photobacterium_sp._A22_bc66__testmultiplegenomes.RAST.CDS.1103, Photobacterium_sp._A22_bc66__testmultiplegenomes.RAST.CDS.747, Photobacterium_sp._A22_bc66__testmultiplegenomes.RAST.CDS.1586, Photobacterium_sp._A22_bc66__testmultiplegenomes.RAST.CDS.2934, Photobacterium_sp._A22_bc66__testmultiplegenomes.RAST.CDS.789, Photobacterium_sp._A22_bc66__testmultiplegenomes.RAST.CDS.1015, Photobacterium_sp._A22_bc66__testmultiplegenomes.RAST.CDS.1584, Photobacterium_sp._A22_bc66__testmultiplegenomes.RAST.CDS.548, Photobacterium_sp._A22_bc66__testmultiplegenomes.RAST.CDS.557, Photobacterium_sp._A22_bc66__testmultiplegenomes.RAST.CDS.3529, Photobacterium_sp._A22_bc66__testmultiplegenomes.RAST.CDS.1051, Photobacterium_sp._A22_bc66__testmultiplegenomes.RAST.CDS.1033, Photobacterium_sp._A22_bc66__testmultiplegenomes.RAST.CDS.1012, Photobacterium_sp._A22_bc66__testmultiplegenomes.RAST.CDS.1014, Photobacterium_sp._A22_bc66__testmultiplegenomes.RAST.CDS.4594, Photobacterium_sp._A22_bc66__testmultiplegenomes.RAST.CDS.4595, Photobacterium_sp._A22_bc66__testmultiplegenomes.RAST.CDS.2829, Photobacterium_sp._A22_bc66__testmultiplegenomes.RAST.CDS.556, Photobacterium_sp._A22_bc66__testmultiplegenomes.RAST.CDS.4730, Photobacterium_sp._A22_bc66__testmultiplegenomes.RAST.CDS.2446, Photobacterium_sp._A22_bc66__testmultiplegenomes.RAST.CDS.551